1206745.3 (emmamglass/Bacterial_Pathogens_GENRE_Database): Lipopolysaccharide biosynthesis
Organism: Helicobacter cinaedi CCUG 18818 = ATCC BAA-847
19 reactions and 22 genes.
The model file names no subsystems; reactions are grouped by the subsystem or pathway that their identifiers have in BiGG, VMH, KEGG or MetaCyc, so a group may be only a fragment of its pathway.
Identifiers like hcp:HCN_0488 are KEGG genes, often of other species, which seem to stand in for this genome's matching genes.

1. sedoheptulose 7-phosphate isomerase, EC 5.3.1.28
   Sedoheptulose7-phosphate <-> D-Glycero-D-manno-heptose7-phosphate  (cytosol)
   Genes: hcp:HCN_0488

2. D-glycero-D-manno-heptose 7-phosphate kinase, EC 2.7.1.167
   ATP + D-Glycero-D-manno-heptose7-phosphate <-> D-Glycero-D-manno-heptose1-7-bisphosphate + ADP + H+  (cytosol)
   Genes: hcp:HCN_0489

3. D-Glycero-Beta-D-Manno-Heptose 1,7-Bisphosphate 7-Phosphohydrolase, EC 3.1.3.82
   H2O + D-Glycero-D-manno-heptose1-7-bisphosphate <-> Phosphate + D-Glycero-D-manno-heptose1-phosphate  (cytosol)
   Genes: hcp:HCN_0491

4. D-glycero-D-manno-hepose 1-phosphate adenyltransferase, EC 2.7.7.70
   D-Glycero-D-manno-heptose1-phosphate + ATP -> ADP-D-glycero-D-manno-heptose + PPi  (cytosol)
   Genes: hcp:HCN_0489

5. ADP-D-glycero-D-manno-heptose 6-epimerase, EC 5.1.3.20
   ADP-D-glycero-D-manno-heptose <-> ADP-L-glycero-D-manno-heptose  (cytosol)
   Genes: hcp:HCN_0490

6. D-glycero-alpha-D-manno-heptose 7-phosphate aldose-ketose-isomerase, EC 5.3.1.28
   Sedoheptulose7-phosphate <-> (5R)-5-[(1R)-1-hydroxy-2-(phosphonatooxy)ethyl]-alpha-D-lyxopyranose  (cytosol)
   Genes: hcp:HCN_0488

7. 2-Dehydro-3-deoxy-D-octonate-8-phosphate, EC 2.5.1.55, 4.1.2.16
   D-Arabinose5-phosphate + H2O + Phosphoenolpyruvate -> Phosphate + 3-Deoxy-D-manno-octulosonate8-phosphate  (cytosol)
   Genes: hcp:HCN_0836

8. 3-Deoxy-Manno-Octulosonate-8-Phosphatase, EC 3.1.3.45
   3-Deoxy-D-manno-octulosonate8-phosphate + H2O -> KDO + Phosphate  (cytosol)
   Genes: hcp:HCN_1959

9. CTP:3-deoxy-D-manno-octulosonate cytidylyltransferase, EC 2.7.7.38
   CTP + KDO -> CMP-KDO + PPi + H+  (cytosol)
   Genes: lyj:FKV23_08795 or hcb:HCBAA847_1284

10. Cmp-3-Deoxy-D-Manno-Oct-2-Ulosonate:(Kdo)-Lipid Iva 3-Deoxy-D-Manno-Oct-2-Ulosonate Transferase, EC 2.4.99.13
   CMP-KDO + KDO-lipid IV(A) <-> kdo2-lipid iva + CMP + H+  (cytosol)
   Genes: ssam:E3D00_08840 or hor:Hore_18890 or hhl:Halha_2401 or hcp:HCN_0267

11. LAUROYLACYLTRAN-RXN, EC 2.3.1.-, 2.3.1.241
   kdo2-lipid iva + Dodecanoyl-ACP <-> Lauroyl-KDO2-lipid IV(A) + ACP  (cytosol)
   Genes: hcb:HCBAA847_0137

12. (R)-3-Hydroxytetradecanoly-[Acyl-Carrier-Protein]:Udp-N-Acetyl-Glucosamine 3-O-(3-Hydroxytetradecanoyl)Transferase, EC 2.3.1.129
   UDP-N-acetylglucosamine + H+ + HMA <-> UDP-3-O-(beta-hydroxymyristoyl)-N-acetylglucosamine + ACP  (cytosol)
   Genes: hcp:HCN_2058

13. LpxC deacetylase, EC 3.5.1.108
   H2O + UDP-3-O-(beta-hydroxymyristoyl)-N-acetylglucosamine <-> UDP-3-O-(beta-hydroxymyristoyl)-D-glucosamine + Acetate  (cytosol)
   Genes: hcp:HCN_0080 or bhp:BHAMNSH16_10135

14. (3R)-3-Hydroxymyristoyl-[Acyl-Carrier Protein]:Udp-3-O-[(3R)-3-Hydroxymyristoyl]-Alpha-D-Glucosamine N-Acetyltransferase, EC 2.3.1.191
   UDP-2,3-bis(3-hydroxytetradecanoyl)glucosamine + ACP <-> UDP-3-O-(beta-hydroxymyristoyl)-D-glucosamine + HMA  (cytosol)
   Genes: hcp:HCN_0064 or xne:XNC1_0133

15. Cmp-3-Deoxy-D-Manno-Oct-2-Ulosonate:Lipid Iva 3-Deoxy-D-Manno-Oct-2-Ulosonate Transferase, EC 2.4.99.12
   CMP-KDO + Lipid IV(A) <-> KDO-lipid IV(A) + CMP + H+  (cytosol)
   Genes: ssam:E3D00_08840 or hor:Hore_18890 or hhl:Halha_2401 or hcp:HCN_0267

16. D-Glycero-Alpha-D-Manno-Heptose 1,7-Bisphosphate 7-Phosphohydrolase, EC 3.1.3.83
   (5R)-5-[(1R)-1-hydroxy-2-(phosphonatooxy)ethyl]-1-O-phosphonato-alpha-D-lyxopyranose + H2O <-> 1-O-phosphonato-D-glycero-alpha-D-manno-heptopyranose + Phosphate  (cytosol)
   Genes: hcp:HCN_0491

17. Udp-2,3-Diacylglucosamine Pyrophosphatase, EC 3.6.1.54
   H2O + UDP-2,3-bis(3-hydroxytetradecanoyl)glucosamine -> 2 H+ + UMP + Lipid X  (cytosol)
   Genes: hcb:HCBAA847_2081

18. Udp-2,3-Bis(3-Hydroxytetradecanoyl)Glucosamine:2,3-Bis-(3-Hydroxytetradecanoyl)-Alpha-D-Glucosaminyl-1-Phosphate 2,3-Bis(3-Hydroxytetradecanoyl)-Glucosaminyltransferase, EC 2.4.1.182
   UDP-2,3-bis(3-hydroxytetradecanoyl)glucosamine + Lipid X <-> Lipid A disaccharide + UDP  (cytosol)
   Genes: hcb:HCBAA847_1934 or bacc:BRDCF_p905

19. Lipid-A 4'-Kinase, EC 2.7.1.130
   Lipid A disaccharide + ATP <-> Lipid IV(A) + ADP + H+  (cytosol)
   Genes: hcb:HCBAA847_0081

Genes: hcp:HCN_0488, hcp:HCN_2058, hcp:HCN_1959, hcb:HCBAA847_0081, hcp:HCN_0080, bhp:BHAMNSH16_10135, hcb:HCBAA847_1934, bacc:BRDCF_p905, ssam:E3D00_08840, hor:Hore_18890, hhl:Halha_2401, hcp:HCN_0267, hcp:HCN_0489, hcp:HCN_0064, xne:XNC1_0133, hcp:HCN_0836, lyj:FKV23_08795, hcb:HCBAA847_1284, hcp:HCN_0491, hcb:HCBAA847_0137, hcp:HCN_0490, hcb:HCBAA847_2081